KBase model GCF_000300135.1: Exchange and demand reactions
Organism: Leuconostoc carnosum JB16
85 reactions.

Boundary reactions, extracellular space, leaves the system: Gly-Gln; ARSENOBETAINE; GLCN; BET; Gly-Cys; D-Mannitol; D-mannose-6-phosphate; L-methionine R-oxide; Gly-Met; Spermidine; gly-asp-L; N-Acetyl-D-glucosamine; CELB; Butyro-betaine; Gly-Phe; Thyminose; Thiamin; D-Methionine; Sorbitol; Hg2+; Sucrose; Maltose; Ala-His; Uracil; Ursin; Cys-Gly; L-Glutamine; L-Valine; Ala-Gln; Cd2+; BIOT; L-alanylglycine; Ala-Leu; L-Methionine S-oxide; GLUM; Pb; L-Methionine; CO2; Gly-Tyr; ala-L-asp-L; Gly-Leu; ala-L-glu-L; L-Lysine; gly-glu-L; met-L-ala-L; Xylose; L-Leucine; L-Fucose 1-phosphate; D-Ribose; gly-pro-L; Glycerol; Putrescine; TRHL; L-Proline; Salicin; L-Isoleucine; Dulcose; D-Mannose; XAN; Nicotinamide ribonucleotide; HYXN; ala-L-Thr-L; crotonobetaine; gly-asn-L; D-glucose-6-phosphate; D-Fructose.
Boundary reactions, extracellular space, both ways: Ni2+; Ca2+; O2; H+; Sulfate; Cl-; Mn2+; fe3; K+; Co2+; Phosphate; Cu2+; Zn2+; Mg; D-Glucose; NH3; Na+; H2O.
Boundary reactions, cytosol, leaves the system: Biomass.